Lactobacillus rhamnosus strain IBL027 (Tjmoutinho/Lactobacillus): Drug metabolism - cytochrome P450
Organism: Lacticaseibacillus rhamnosus
3 reactions and 2 genes.
The model file names no subsystems; reactions are grouped by the subsystem or pathway that their identifiers have in BiGG, VMH, KEGG or MetaCyc, so a group may be only a fragment of its pathway.

reaction | equation | compartment | EC | gene rule | PMID
4-hydroxy-5-phenyltetrahydro-1,3-oxazin-2-one:NAD+ oxidoreductase | NAD + 4-Hydroxy-5-phenyltetrahydro-1,3-oxazin-2-one ⇌ NADH + H+ + 5-Phenyl-1,3-oxazinane-2,4-dione | cytosol | 1.1.1.1 | 47715_._311_._peg_._155 or 47715_._311_._peg_._898 | -
alcophosphamide:NAD+ oxidoreductase | NADH + H+ + Aldophosphamide ⇌ NAD + Alcophosphamide | cytosol | 1.1.1.1 | 47715_._311_._peg_._155 or 47715_._311_._peg_._898 | -
2-phenyl-1,3-propanediol monocarbamate:NAD+ oxidoreductase | NAD + 2-Phenyl-1,3-propanediol monocarbamate ⇌ NADH + H+ + 3-Carbamoyl-2-phenylpropionaldehyde | cytosol | 1.1.1.1 | 47715_._311_._peg_._155 or 47715_._311_._peg_._898 | -